AGORA2 Klebsiella pneumoniae UHKPC57: Histidine metabolism
Organism: Klebsiella pneumoniae UHKPC57
19 reactions and 31 genes.
Reactions are grouped by the subsystem they have in other AGORA2 strains.

reaction | equation | compartment | EC | gene rule | PMID
ATP phosphoribosyltransferase | ATP + 5-Phospho-alpha-D-ribose 1-diphosphate -> Diphosphate + 1-(5-Phosphoribosyl)-ATP | cytoplasm | 2.4.2.17 | 1284817.3.3058_1.peg | -
phosphoribosyl-ATP pyrophosphatase | Water + 1-(5-Phosphoribosyl)-ATP -> proton + Diphosphate + 1-(5-Phosphoribosyl)-AMP | cytoplasm | 3.6.1.31 | 1284817.3.3065_5_4.peg | -
phosphoribosyl-AMP cyclohydrolase | Water + 1-(5-Phosphoribosyl)-AMP -> 1-(5-Phosphoribosyl)-5-[(5-phosphoribosylamino)methylideneamino]imidazole-4-carboxamide | cytoplasm | 3.5.4.19 | 1284817.3.3065_5_4.peg | -
1-(5-phosphoribosyl)-5-[(5-phosphoribosylamino)methylideneamino)imidazole-4-carboxamide isomerase | 1-(5-Phosphoribosyl)-5-[(5-phosphoribosylamino)methylideneamino]imidazole-4-carboxamide <-> 5-[(5-phospho-1-deoxyribulos-1-ylamino)methylideneamino]-1-(5-phosphoribosyl)imidazole-4-carboxamide | cytoplasm | 5.3.1.16 | 1284817.3.3063_6.peg | -
Imidazole-glycerol-3-phosphate synthase | L-glutamine + 5-[(5-phospho-1-deoxyribulos-1-ylamino)methylideneamino]-1-(5-phosphoribosyl)imidazole-4-carboxamide -> 5-Amino-1-(5-Phospho-D-ribosyl)imidazole-4-carboxamide + D-erythro-1-(Imidazol-4-yl)glycerol 3-phosphate + L-glutamate + proton | cytoplasm | 2.4.2.- | 1284817.3.3062_7.peg | -
imidazoleglycerol-phosphate dehydratase | D-erythro-1-(Imidazol-4-yl)glycerol 3-phosphate -> Water + 3-(Imidazol-4-yl)-2-oxopropyl phosphate | cytoplasm | 4.2.1.19 | 1284817.3.3061_11_8.peg | -
Histidinol-phosphate aminotransferase (EC 2.6.1.9) | 2-Oxoglutarate + L-Histidinol phosphate <-> L-glutamate + 3-(Imidazol-4-yl)-2-oxopropyl phosphate | cytoplasm | 2.6.1.9 | 1284817.3.3060_9.peg | -
histidinol-phosphatase | Water + L-Histidinol phosphate -> L-Histidinol + hydrogenphosphate | cytoplasm | 3.1.3.15 | 1284817.3.3061_11_8.peg | -
histidinol dehydrogenase | Water + L-Histidinol + 2 Nicotinamide adenine dinucleotide -> 3 proton + L-histidine + 2 Nicotinamide adenine dinucleotide - reduced | cytoplasm | 1.1.1.23 | 1284817.3.3059_15.peg | -
Histidase | L-histidine -> Ammonium + Urocanate | cytoplasm | 4.3.1.3 | WP_020324026.1 or HK60_RS22930 | -
Urocanase | Water + Urocanate -> 4-Imidazolone-5-propanoate | cytoplasm | 4.2.1.49 | WP_020324030.1 or HK60_RS22935 | -
Imidazolonepropionase | 4-Imidazolone-5-propanoate + Water -> N-Formimidoyl-L-glutamate + proton | cytoplasm | 3.5.2.7 | HK60_RS22950 or WP_004151697.1 | -
formimidoylglutamase | N-Formimidoyl-L-glutamate + Water + proton -> Formamide + L-glutamate | cytoplasm | 3.5.3.8 | HK60_RS22945 or HK60_RS00920 | -
Histidine Decarboxylase | proton + L-histidine -> Carbon dioxide + Histamine | cytoplasm | 4.1.1.22, 4.1.1.28 | WP_004181636.1 or HK60_RS18465 | -
L-histidinol:NAD+ oxidoreductase | L-Histidinol + Nicotinamide adenine dinucleotide <-> proton + L-Histidinal + Nicotinamide adenine dinucleotide - reduced | cytoplasm | - | WP_009307478.1 or HK60_RS11500 or WP_009307478.1 or HK60_RS11500 | -
L-histidinal:NAD+ oxidoreductase | Water + L-Histidinal + Nicotinamide adenine dinucleotide -> 2 proton + L-histidine + Nicotinamide adenine dinucleotide - reduced | cytoplasm | - | WP_009307478.1 or HK60_RS11500 or WP_009307478.1 or HK60_RS11500 | -
Imidazole Acetaldeyde Dehydrogenase | Water + imidazole-4-acetaldehyde + Nicotinamide adenine dinucleotide -> 2 proton + imidazol-4-ylacetate + Nicotinamide adenine dinucleotide - reduced | cytoplasm | 1.2.1.3 | WP_004152003.1 or WP_004143947.1 or WP_020324658.1 or WP_004174747.1 or HK60_RS08710 or HK60_RS05675 or WP_004178887.1 or WP_002901243.1 | -
iad[c] amidohydrolase | Water + Indole-3-acetamide -> indole-3-acetate + Ammonium | cytoplasm | 3.5.1.4 | HK60_RS08900 or HK60_RS12335 | -
N-Formyl-L-aspartate amidohydrolase | Water + N-Formyl-L-aspartate <-> L-aspartate + Formate | cytoplasm | - | WP_002898927.1 or HK60_RS18385 | -